# Cardiolipin Biosynthesis CL(18:2(9Z,12Z)/18:0/20:4(5Z,8Z,11Z,14Z)/20:2(11Z,14Z)) (SMP0657225)

Organism: Rattus norvegicus
Category: Metabolite Pathway / Metabolic
Propagated by homology from SMP0217324

## Summary
Cardiolipin (CL) is an important component of the inner mitochondrial membrane where it constitutes about 20% of the total lipid composition. It is essential for the optimal function of numerous enzymes that are involved in mitochondrial energy metabolism (Wikipedia). Cardiolipin biosynthesis occurs mainly in the mitochondria, but there also exists an alternative synthesis route for CDP-diacylglycerol that takes place in the endoplasmic reticulum. This second route may supplement this pathway. All membrane-localized enzymes are coloured dark green in the image. First, dihydroxyacetone phosphate (or glycerone phosphate) from glycolysis is used by the cytosolic enzyme glycerol-3-phosphate dehydrogenase [NAD(+)] to synthesize sn-glycerol 3-phosphate. Second, the mitochondrial outer membrane enzyme glycerol-3-phosphate acyltransferase esterifies an acyl-group to the sn-1 position of sn-glycerol 3-phosphate to form 1-acyl-sn-glycerol 3-phosphate (lysophosphatidic acid or LPA). Third, the enzyme 1-acyl-sn-glycerol-3-phosphate acyltransferase converts LPA into phosphatidic acid (PA or 1,2-diacyl-sn-glycerol 3-phosphate) by esterifying an acyl-group to the sn-2 position of the glycerol backbone. PA is then transferred to the inner mitochondrial membrane to continue cardiolipin synthesis. Fourth, magnesium-dependent phosphatidate cytidylyltransferase catalyzes the conversion of PA into CDP-diacylglycerol. Fifth, CDP-diacylglycerol--glycerol-3-phosphate 3-phosphatidyltransferase synthesizes phosphatidylglycerophosphate (PGP). Sixth, phosphatidylglycerophosphatase and protein-tyrosine phosphatase dephosphorylates PGP to form phosphatidylglycerol (PG). Last, cardiolipin synthase catalyzes the synthesis of cardiolipin by transferring a phosphatidyl group from a second CDP-diacylglycerol to PG. It requires a divalent metal cation cofactor.

## References
PMID 15057822, PMID 22673903, PMID 15489334, PMID 15632090